Purine conversions in Staphylococcus aureus subsp. aureus NCTC 8325
Subsystem of Staphylococcus aureus subsp. aureus NCTC 8325 SEED model (ModelSEED/ProjectNotebooks), a genome-scale metabolic model of Staphylococcus aureus subsp. aureus NCTC 8325. It holds 30 reactions and 18 genes.

1. Deoxyinosine:orthophosphate ribosyltransferase, EC 2.4.2.1
   Phosphate + H+ + Deoxyinosine ⇌ HYXN + deoxyribose-1-phosphate  (cytosol)
   Genes: (peg.112) or (peg.2249)

2. Inosine ribohydrolase, EC 3.2.2.1
   H2O + Inosine ⇌ D-Ribose + HYXN  (cytosol)
   Genes: peg.220

3. Adenosine ribohydrolase, EC 3.2.2.1
   H2O + Adenosine ⇌ D-Ribose + Adenine  (cytosol)
   Genes: peg.220

4. Guanosine ribohydrolase, EC 3.2.2.1
   H2O + Guanosine ⇌ D-Ribose + Guanine  (cytosol)
   Genes: peg.220

5. Xanthosine ribohydrolase, EC 3.2.2.1
   H2O + Xanthosine ⇌ D-Ribose + XAN  (cytosol)
   Genes: peg.220

6. Xanthosine:orthophosphate ribosyltransferase, EC 2.4.2.1
   Phosphate + H+ + Xanthosine ⇌ XAN + Ribose 1-phosphate  (cytosol)
   Genes: (peg.112) or (peg.2249)

7. XMP:pyrophosphate phosphoribosyltransferase, EC 2.4.2.8
   PRPP + XAN → PPi + XMP  (cytosol)
   Genes: (peg.382) or (peg.98)

8. Xanthosine-5'-phosphate:L-glutamine amido-ligase (AMP-forming), EC 6.3.5.2
   H2O + ATP + L-Glutamine + XMP → PPi + AMP + L-Glutamate + H+ + GMP  (cytosol)
   Genes: peg.101

9. NADH:guanosine-5'-phosphate oxidoreductase(deaminating), EC 1.7.1.7
   NADPH + 2 H+ + GMP → NADP + NH3 + IMP  (cytosol)
   Genes: peg.1271

10. IMP:NAD+ oxidoreductase, EC 1.1.1.205
   H2O + NAD + IMP ⇌ NADH + H+ + XMP  (cytosol)
   Genes: peg.100

11. Xanthosine 5'-phosphate phosphohydrolase, EC 3.1.3.5
   H2O + XMP → Phosphate + H+ + Xanthosine  (cytosol)
   Genes: (peg.56) or (peg.827)

12. IMP:L-aspartate ligase (GDP-forming), EC 6.3.4.4
   GTP + L-Aspartate + IMP → Phosphate + GDP + 2 H+ + Adenylosuccinate  (cytosol)
   Genes: peg.50

13. N6-(1,2-Dicarboxyethyl)AMP AMP-lyase, EC 4.3.2.2
   Adenylosuccinate ⇌ AMP + Fumarate  (cytosol)
   Genes: peg.2009

14. Inosine 5'-monophosphate phosphohydrolase, EC 3.1.3.5
   H2O + IMP → Phosphate + H+ + Inosine  (cytosol)
   Genes: (peg.56) or (peg.827)

15. inosine:orthophosphate ribosyltransferase, EC 2.4.2.1
   Phosphate + H+ + Inosine ⇌ HYXN + Ribose 1-phosphate  (cytosol)
   Genes: (peg.112) or (peg.2249)

16. IMP:pyrophosphate phosphoribosyltransferase, EC 2.4.2.8
   PRPP + HYXN → PPi + IMP  (cytosol)
   Genes: peg.382

17. Adenosine:orthophosphate ribosyltransferase, EC 2.4.2.1
   Phosphate + H+ + Adenosine ⇌ Adenine + Ribose 1-phosphate  (cytosol)
   Genes: (peg.112) or (peg.2249)

18. AMP:pyrophosphate phosphoribosyltransferase, EC 2.4.2.7
   PRPP + Adenine → PPi + AMP  (cytosol)
   Genes: peg.1755

19. guanosine:orthophosphate ribosyltransferase, EC 2.4.2.1
   Phosphate + H+ + Guanosine ⇌ Guanine + Ribose 1-phosphate  (cytosol)
   Genes: (peg.112) or (peg.2249)

20. GMP:pyrophosphate phosphoribosyltransferase, EC 2.4.2.7
   PRPP + Guanine → PPi + GMP  (cytosol)
   Genes: peg.382

21. Guanosine 5'-monophosphate phosphohydrolase, EC 3.1.3.5
   H2O + GMP → Phosphate + H+ + Guanosine  (cytosol)
   Genes: (peg.56) or (peg.827)

22. ATP:AMP phosphotransferase, EC 2.7.4.3
   ATP + AMP ⇌ 2 ADP  (cytosol)
   Genes: peg.2350

23. dGTP triphosphohydrolase, EC 3.1.5.1
   H2O + dGTP ⇌ H+ + Deoxyguanosine + Triphosphate  (cytosol)
   Genes: peg.584

24. ATP:deoxyguanosine 5'-phosphotransferase, EC 2.7.1.113
   ATP + Deoxyguanosine ⇌ ADP + dGMP  (cytosol)
   Genes: peg.524 and peg.525

25. 2'-Deoxyguanosine 5'-monophosphate phosphohydrolase, EC 3.1.3.5
   H2O + dGMP → Phosphate + H+ + Deoxyguanosine  (cytosol)
   Genes: (peg.56) or (peg.827)

26. Adenosine 5'-monophosphate phosphohydrolase, EC 3.1.3.5
   H2O + AMP → Phosphate + H+ + Adenosine  (cytosol)
   Genes: (peg.56) or (peg.827)

27. ATP:nucleoside-diphosphate phosphatransferase, EC 2.7.4.6
   ATP + GDP ⇌ ADP + GTP  (cytosol)
   Genes: peg.1395

28. ATP:deoxyadenosine 5'-phosphotransferase, EC 2.7.1.76
   ATP + Deoxyadenosine ⇌ ADP + dAMP  (cytosol)
   Genes: peg.524 and peg.525

29. ATP:AMP phosphotransferase, EC 2.7.4.3
   ATP + dAMP ⇌ ADP + dADP  (cytosol)
   Genes: peg.2350

30. 2'-Deoxyadenosine 5'-monophosphate phosphohydrolase, EC 3.1.3.5
   H2O + dAMP → Phosphate + H+ + Deoxyadenosine  (cytosol)
   Genes: (peg.56) or (peg.827)

Genes: peg.220, peg.112, peg.2249, peg.524, peg.525, peg.101, peg.2009, peg.100, peg.1271, peg.2350, peg.382, peg.1755, peg.50, peg.56, peg.827, peg.584, peg.98, peg.1395